bin22.mdl (vicru93/Community-scale-metabolic-modelling-in-AD): Lysine biosynthesis
Organism: an organism or community that the file does not name
12 reactions and 17 genes.
The model file names no subsystems; reactions are grouped by the subsystem or pathway that their identifiers have in BiGG, VMH, KEGG or MetaCyc, so a group may be only a fragment of its pathway.

- 2-Oxoglutarate + N-Succinyl-L-2,6-diaminopimelate ⇌ L-Glutamate + N-Succinyl-L-2-amino-6-oxopimelate in the cytosol. N-Succinyl-L-2,6-diaminoheptanedioate:2-oxoglutarate amino-transferase (EC 2.6.1.17), encoded by Bifidobacterium_thermacidophilum_Num2.CDS.583.
- H2O + N-Succinyl-L-2,6-diaminopimelate ⇌ Succinate + LL-2,6-Diaminopimelate in the cytosol. N-Succinyl-LL-2,6-diaminoheptanedioate amidohydrolase (EC 3.5.1.18), encoded by (Bifidobacterium_thermacidophilum_Num2.CDS.842_mRNA and Bifidobacterium_thermacidophilum_Num2.CDS.842) or (Bifidobacterium_thermacidophilum_Num2.CDS.957_mRNA and Bifidobacterium_thermacidophilum_Num2.CDS.957).
- LL-2,6-Diaminopimelate ⇌ meso-2,6-Diaminopimelate in the cytosol. LL-2,6-Diaminoheptanedioate 2-epimerase (EC 5.1.1.7), encoded by Bifidobacterium_thermacidophilum_Num2.CDS.695_mRNA and Bifidobacterium_thermacidophilum_Num2.CDS.695.
- H+ + meso-2,6-Diaminopimelate → CO2 + L-Lysine in the cytosol. meso-2,6-diaminoheptanedioate carboxy-lyase (L-lysine-forming) (EC 4.1.1.20), encoded by Bifidobacterium_thermacidophilum_Num2.CDS.836 and Bifidobacterium_thermacidophilum_Num2.CDS.836_mRNA.
- ATP + meso-2,6-Diaminopimelate + UDP-N-acetylmuramoyl-L-alanyl-D-glutamate → ADP + Phosphate + H+ + UDP-N-acetylmuramoyl-L-alanyl-D-gamma-glutamyl-meso-2-6-diaminopimelate in the cytosol. UDP-N-acetylmuramoyl-L-alanyl-D-glutamate:(L)-meso-2,6-diaminoheptanedioate gamma-ligase (ADP-forming) (EC 6.3.2.13), no gene assigned.
- ATP + Ala-Ala + UDP-N-acetylmuramoyl-L-alanyl-D-gamma-glutamyl-meso-2-6-diaminopimelate → ADP + Phosphate + H+ + UDP-N-acetylmuramoyl-L-alanyl-D-glutamyl-6-carboxy-L-lysyl-D-alanyl- D-alanine in the cytosol. UDP-N-acetylmuramoyl-L-alanyl-D-glutamyl-meso-2,6-diaminoheptanedioate:D-alanyl-D-alanine ligase(ADP-forming) (EC 6.3.2.10, 6.3.2.15), encoded by Bifidobacterium_thermacidophilum_Num2.CDS.1711_mRNA and Bifidobacterium_thermacidophilum_Num2.CDS.1711.
- Pyruvate + L-Aspartate4-semialdehyde → H2O + H+ + (2S,4S)-4-Hydroxy-2,3,4,5-tetrahydrodipicolinate in the cytosol. L-aspartate-4-semialdehyde hydro-lyase [adding pyruvate and cyclizing; (2S,4S)-4-hydroxy-2,3,4,5-tetrahydrodipicolinate-forming] (EC 4.3.3.7), encoded by Bifidobacterium_thermacidophilum_Num2.CDS.1580 and Bifidobacterium_thermacidophilum_Num2.CDS.1580_mRNA.
- H2O + NADP + tetrahydrodipicolinate ⇌ NADPH + H+ + (2S,4S)-4-Hydroxy-2,3,4,5-tetrahydrodipicolinate in the cytosol. 2,3,4,5-tetrahydrodipicolinate:NADP+ 4-oxidoreductase, encoded by Bifidobacterium_thermacidophilum_Num2.CDS.1581 and Bifidobacterium_thermacidophilum_Num2.CDS.1581_mRNA.
- H2O + NAD + tetrahydrodipicolinate ⇌ NADH + H+ + (2S,4S)-4-Hydroxy-2,3,4,5-tetrahydrodipicolinate in the cytosol. 2,3,4,5-tetrahydrodipicolinate:NAD+ 4-oxidoreductase (EC 1.17.1.8), encoded by Bifidobacterium_thermacidophilum_Num2.CDS.1581 and Bifidobacterium_thermacidophilum_Num2.CDS.1581_mRNA.
- L-2-Amino-6-oxopimelate → H2O + H+ + tetrahydrodipicolinate in the cytosol. rxn03012 (EC 3.5.99.-), no gene assigned.
- H2O + Succinyl-CoA + tetrahydrodipicolinate → CoA + N-Succinyl-L-2-amino-6-oxopimelate in the cytosol. Succinyl-CoA:2,3,4,5-tetrahydropyridine-2,6-dicarboxylate N-succinyltransferase (EC 2.3.1.117), encoded by Bifidobacterium_thermacidophilum_Num2.CDS.1190 and Bifidobacterium_thermacidophilum_Num2.CDS.1190_mRNA.
- NADP + tetrahydrodipicolinate ⇌ NADPH + H+ + Dihydrodipicolinate in the cytosol. 2,3,4,5-Tetrahydrodipicolinate:NADP+ oxidoreductase (EC 1.3.1.26), encoded by Bifidobacterium_thermacidophilum_Num2.CDS.1581 and Bifidobacterium_thermacidophilum_Num2.CDS.1581_mRNA.